Urea cycle in Escherichia coli O157:H7 str. Sakai
Subsystem of AGORA 1.03 Escherichia coli O157:H7 str. Sakai, a genome-scale metabolic model of Escherichia coli O157:H7 str. Sakai. It holds 7 reactions and 7 genes.

1. N-acetylglutamate synthase (ACGS), EC 2.3.1.1
   Acetyl-CoA + L-glutamate(1-) -> N-acetyl-L-glutamate(2-) + Coenzyme A + proton  (cytosol)
   Genes: 386585.9.peg.3842

2. Acetylornithine deacetylase, reversible (ACODAr)
   N(2)-acetyl-L-ornithine + Water <-> acetate + Ornithine  (cytosol)
   Genes: 386585.9.peg.5110

3. ornithine carbamoyltransferase (OCBT), EC 2.1.3.3
   Carbamoyl phosphate + Ornithine <-> L-citrulline + proton + hydrogenphosphate  (cytosol)
   Genes: 386585.9.peg.5468

4. Ornithine Decarboxylase (ORNDC), EC 4.1.1.17
   proton + Ornithine -> carbon dioxide + Putrescine  (cytosol)
   Genes: 386585.9.peg.4009 or 386585.9.peg.837

5. Spermidine Synthase (SPMS), EC 2.5.1.16
   S-Adenosylmethioninamine + Putrescine -> 5-Methylthioadenosine + proton + Spermidine  (cytosol)
   Genes: 386585.9.peg.223

6. N-acetyl-g-glutamyl-phosphate reductase (AGPR), EC 1.2.1.38
   2-acetamido-5-oxopentanoate + Nicotinamide adenine dinucleotide phosphate + hydrogenphosphate <-> N-acetyl-L-gamma-glutamyl phosphate(3-) + proton + Nicotinamide adenine dinucleotide phosphate - reduced  (cytosol)
   Genes: 386585.9.peg.5111

7. L-Glutamate 5-Semialdehyde Dehydratase (Spontaneous) (G5SADs)
   L-Glutamate 5-semialdehyde -> 1-Pyrroline-5-carboxylate + Water + proton  (cytosol)

Genes: 386585.9.peg.3842, 386585.9.peg.5110, 386585.9.peg.5111, 386585.9.peg.5468, 386585.9.peg.4009, 386585.9.peg.837, 386585.9.peg.223